One subsystem of AGORA2 Salmonella enterica subsp enterica serovar Enteritidis str 576709, a genome-scale metabolic model of Salmonella enterica subsp enterica serovar Enteritidis str 576709, version 2.01: 9 reactions and 16 genes.

- 2-Dehydro-3-deoxy-L-pentonate => 2,5-Dioxopentanoate + H2O in the cytosol. 2-Dehydro-3-deoxy-L-arabinonate hydro-lyase (EC 4.2.1.43), encoded by SEEE6709_RS36575 or WP_000048160.1. MetaNetX MNXR7131.
- L-ascorbate-6-phosphate + H2O => 3-keto-L-gulonate-6-phosphate + H+ in the cytosol. L-ascorbate 6-phosphate lactonase (EC 3.1.1.-), encoded by SEEE6709_RS29670. MetaNetX MNXR68413.
- D-Galactarate => 5-Dehydro-4-deoxy-D-glucarate + H2O in the cytosol. galactarate dehydratase (EC 4.2.1.42), encoded by (WP_000739136.1 or SEEE6709_RS45880) or (WP_000822143.1 or SEEE6709_RS37490 or WP_000697848.1 or SEEE6709_RS36515 or SEEE6709_RS36470). MetaNetX MNXR2498.
- 5-Dehydro-4-deoxy-D-glucarate + H+ => 2,5-Dioxopentanoate + CO2 + H2O in the cytosol. 5-Dehydro-4-deoxy-D-glucarate hydro-lyase (decarboxylating), irreversible, encoded by WP_000565913.1.
- 5-Dehydro-4-deoxy-D-glucarate => 2-Hydroxy-3-oxopropanoate + Pyruvate in the cytosol. 5-dehydro-4-deoxyglucarate aldolase (EC 4.1.2.20), encoded by SEEE6709_RS45875. MetaNetX MNXR2674.
- 2-Hydroxy-3-oxopropanoate + Pyruvate <=> 2-Dehydro-3-deoxy-D-glucarate in the cytosol. 2-dehydro-3-deoxyglucarate aldolase (EC 4.1.2.20), encoded by SEEE6709_RS45875. MetaNetX MNXR6097.
- D-glucarate(2-) => 5-Dehydro-4-deoxy-D-glucarate + H2O in the cytosol. glucarate dehydratase (EC 4.2.1.40), encoded by SEEE6709_RS44440 or WP_000107113.1 or WP_071527107.1. MetaNetX MNXR2675.
- D-glucarate(2-) => 2-Dehydro-3-deoxy-D-glucarate + H2O in the cytosol. D-glucarate hydro-lyase (EC 4.2.1.40), encoded by SEEE6709_RS44440 or WP_071527107.1 or WP_000107113.1. MetaNetX MNXR17798.
- L-gulono-1,4-lactone + H2O <=> L-gulonate + H+ in the cytosol. L-Gulono-1,4-lactone lactonohydrolase, encoded by WP_000560527.1.

Genes: SEEE6709_RS36575, WP_000048160.1, SEEE6709_RS45875, SEEE6709_RS29670, WP_000565913.1, WP_000739136.1, SEEE6709_RS45880, WP_000822143.1, SEEE6709_RS37490, WP_000697848.1, SEEE6709_RS36515, SEEE6709_RS36470, SEEE6709_RS44440, WP_000107113.1, WP_071527107.1, WP_000560527.1

Subsystem: Ascorbate and aldarate metabolism